A KEGG organism pathway
Organism: Listeria ivanovii subsp. londoniensis WSLC 30151 (Prokaryotes > Bacteria > Bacilli > Listeria)
Derived from the reference map by orthology, which does not show that the pathway is active here.

Genes:
* eno (JL53_13140): enolase [K01689; EC 4.2.1.11]
* JL53_07435: polynucleotide phosphorylase [K00962; EC 2.7.7.8]
* JL53_13110: ribonuclease R [K12573; EC 3.1.13.1]
* JL53_04990: DEAD/DEAH box helicase [K05592; EC 5.6.2.7]
* JL53_06995: RNA helicase [K05592; EC 5.6.2.7]
* JL53_14945: ATP-dependent DNA helicase RecQ [K03654; EC 5.6.2.4]
* JL53_10795: ATP-dependent DNA helicase [K03654; EC 5.6.2.4]
* JL53_13675: transcription termination factor Rho [K03628]
* JL53_07775: ribonuclease [K18682; EC 3.1.-.-]
* JL53_05880: ribonuclease J [K12574; EC 3.1.-.-]
* JL53_08005: Zn-dependent hydrolase [K12574; EC 3.1.-.-]
* JL53_08695: 6-phosphofructokinase [K00850; EC 2.7.1.11]
* dnaK (JL53_08190): molecular chaperone DnaK [K04043]
* groEL (JL53_11460): molecular chaperone GroEL [K04077; EC 5.6.1.7]
* JL53_07255: RNA-binding protein Hfq [K03666]

Name of this pathway: RNA degradation - Listeria ivanovii subsp. londoniensis WSLC 30151
KEGG pathway lio03018
Class: Genetic Information Processing > Folding, sorting and degradation

The correct processing, quality control and turnover of cellular RNA molecules are critical to many aspects in the expression of genetic information. In eukaryotes, two major pathways of mRNA decay exist and both pathways are initiated by poly(A) shortening of the mRNA. In the 5' to 3' pathway, this is followed by decapping which then permits the 5' to 3' exonucleolytic degradation of transcripts. In the 3' to 5' pathway, the exosome, a large multisubunit complex, plays a key role. The exosome exists in archaeal cells, too. In bacteria, endoribonuclease E, a key enzyme involved in RNA decay and processing, organizes a protein complex called degradosome. RNase E or R interacts with the phosphate-dependent exoribonuclease polynucleotide phosphorylase, DEAD-box helicases, and additional factors in the RNA-degrading complex.
